Biosynthesis of nucleotide sugars - Borreliella kurtenbachii
KEGG pathway bku01250
Organism: Borreliella kurtenbachii (Prokaryotes > Bacteria > Spirochaetota > Borreliella)
The steps and any description are KEGG's general ones. This genome's genes are matched to them by orthology.
Only part of this genome's gene assignments is listed here.
Class: Pathway map

Reactions:
* UDP-N-acetyl-alpha-D-glucosamine => UDP-N-acetyl-3-(1-carboxyvinyl)-D-glucosamine. Phosphoenolpyruvate + UDP-N-acetyl-alpha-D-glucosamine <=> UDP-N-acetyl-3-(1-carboxyvinyl)-D-glucosamine + Orthophosphate (R00660, EC 2.5.1.7). Catalysed by UDP-N-acetylglucosamine 1-carboxyvinyltransferase: murA (QIA22_02935).
* UDP-N-acetyl-3-(1-carboxyvinyl)-D-glucosamine => UDP-N-acetylmuramate. UDP-N-acetylmuramate + NAD+ <=> UDP-N-acetyl-3-(1-carboxyvinyl)-D-glucosamine + NADH + H+ (R03191, EC 1.3.1.98). Catalysed by UDP-N-acetylmuramate dehydrogenase: murB (QIA22_03550).
* UDP-N-acetyl-3-(1-carboxyvinyl)-D-glucosamine => UDP-N-acetylmuramate. UDP-N-acetylmuramate + NADP+ <=> UDP-N-acetyl-3-(1-carboxyvinyl)-D-glucosamine + NADPH + H+ (R03192, EC 1.3.1.98). Catalysed by UDP-N-acetylmuramate dehydrogenase: murB.
* D-Fructose 6-phosphate <=> D-Mannose 6-phosphate. D-Mannose 6-phosphate <=> D-Fructose 6-phosphate (R00772, EC 5.3.1.8). Catalysed by mannose-6-phosphate isomerase: manA (QIA22_02580).
* alpha-D-Glucose 6-phosphate <=> D-Fructose 6-phosphate (R13199, EC 5.3.1.9). Catalysed by glucose-6-phosphate isomerase: QIA22_04250.
